One subsystem of strep_therm (SystemsBioinformatics/dynamic-community-fba), a genome-scale metabolic model of an organism or community that the file does not name: 3 reactions and 2 genes.
The model file names no subsystems; reactions are grouped by the subsystem or pathway that their identifiers have in BiGG, VMH, KEGG or MetaCyc, so a group may be only a fragment of its pathway.

1. uridylate kinase (UMP)
   ATP + UMP → ADP + UDP  (cytoplasm)
   Genes: CH8_0493

2. uridylate kinase  dUMP
   ATP + dUMP → ADP + dUDP  (cytoplasm)
   Genes: CH8_0493

3. cytidine kinase  (ITP)
   Cytidine + ITP → CMP + H + IDP  (cytoplasm)
   Genes: CH8_1336

Subsystem: Nucleotide interconversion